Cardiolipin Biosynthesis CL(10:0/i-14:0/i-16:0/i-17:0) (SMP0181302, PW182994)

Organism: Homo sapiens
Category: Metabolic

Description:
Cardiolipin (CL) is an important component of the inner mitochondrial membrane where it constitutes about 20% of the total lipid composition. It is essential for the optimal function of numerous enzymes that are involved in mitochondrial energy metabolism (Wikipedia). Cardiolipin biosynthesis occurs mainly in the mitochondria, but there also exists an alternative synthesis route for CDP-diacylglycerol that takes place in the endoplasmic reticulum. This second route may supplement this pathway. All membrane-localized enzymes are coloured dark green in the image. First, dihydroxyacetone phosphate (or glycerone phosphate) from glycolysis is used by the cytosolic enzyme glycerol-3-phosphate dehydrogenase [NAD(+)] to synthesize sn-glycerol 3-phosphate. Second, the mitochondrial outer membrane enzyme glycerol-3-phosphate acyltransferase esterifies an acyl-group to the sn-1 position of sn-glycerol 3-phosphate to form 1-acyl-sn-glycerol 3-phosphate (lysophosphatidic acid or LPA). Third, the enzyme 1-acyl-sn-glycerol-3-phosphate acyltransferase converts LPA into phosphatidic acid (PA or 1,2-diacyl-sn-glycerol 3-phosphate) by esterifying an acyl-group to the sn-2 position of the glycerol backbone. PA is then transferred to the inner mitochondrial membrane to continue cardiolipin synthesis. Fourth, magnesium-dependent phosphatidate cytidylyltransferase catalyzes the conversion of PA into CDP-diacylglycerol. Fifth, CDP-diacylglycerol--glycerol-3-phosphate 3-phosphatidyltransferase synthesizes phosphatidylglycerophosphate (PGP). Sixth, phosphatidylglycerophosphatase and protein-tyrosine phosphatase dephosphorylates PGP to form phosphatidylglycerol (PG). Last, cardiolipin synthase catalyzes the synthesis of cardiolipin by transferring a phosphatidyl group from a second CDP-diacylglycerol to PG. It requires a divalent metal cation cofactor.

Reactions among these elements:
1. Dihydroxyacetone phosphate + NADH => Glycerol 3-phosphate + NAD; catalysed by Glycerol-3-phosphate dehydrogenase [NAD(+)], cytoplasmic (GPD1)
2. Decanoyl-CoA + Glycerol 3-phosphate => Coenzyme A + LysoPA(10:0/0:0); catalysed by Glycerol-3-phosphate acyltransferase (GPAM), glycerol-3-phosphate acyltransferase
3. LysoPA(10:0/0:0) + Isotetradecanoyl-CoA => Coenzyme A + PA(10:0/i-14:0); catalysed by 1-Acyl-sn-glycerol-3-phosphate acyltransferase epsilon

Proteins:
Glycerol-3-phosphate dehydrogenase [NAD(+)], cytoplasmic (GPD1, P21695); 1-Acyl-sn-glycerol-3-phosphate acyltransferase epsilon (AGPAT5, Q9NUQ2); Phosphatidate cytidylyltransferase 2 (CDS2, O95674); CDP-diacylglycerol--glycerol-3-phosphate 3-phosphatidyltransferase, mitochondrial (PGS1, Q32NB8); Phosphatidylglycerophosphatase and protein-tyrosine phosphatase 1 (PTPMT1, Q8WUK0); Cardiolipin synthase (CRLS1, Q9UJA2); Glycerol-3-phosphate acyltransferase

Genes in the diagram:
GPAM

Metabolites:
CDP-DG(i-16:0/i-17:0); Coenzyme A; Cytidine monophosphate; Cytidine triphosphate; Decanoyl-CoA; Dihydroxyacetone phosphate; Glycerol 3-phosphate; Hydrogen Ion; Isotetradecanoyl-CoA; LysoPA(10:0/0:0); NAD; NADH; PA(10:0/i-14:0); PG(16:0/16:0); Phosphate; Pyrophosphate; Water

References:
PMID 16678169, PMID 21173190, PMID 22409430, PMID 16460752, PMID 24549054, PMID 7772607, PMID 14702039, PMID 17974005